2014_05_05_model (marichards/methanococcus): Lipopolysaccharide biosynthesis
Organism: Methanococcus maripaludis S2
18 reactions and 4 genes.
The model file names no subsystems; reactions are grouped by the subsystem or pathway that their identifiers have in BiGG, VMH, KEGG or MetaCyc, so a group may be only a fragment of its pathway.

reaction | equation | compartment | EC | gene rule | PMID
rxn02331_c0: 2-Dehydro-3-deoxy-D-octonate-8-phosphate | H2O + Phosphoenolpyruvate + D-Arabinose5-phosphate -> H + Phosphate + 3-Deoxy-D-manno-octulosonate8-phosphate | cytosol | 2.5.1.55, 4.1.2.16 | unknown gene | -
rxn02404_c0: 3-Deoxy-D-manno-octulosonate-8-phosphate 8-phosphohydrolase | H2O + 3-Deoxy-D-manno-octulosonate8-phosphate -> H + Phosphate + KDO | cytosol | 3.1.3.45 | unknown gene | -
rxn02405_c0: CTP:3-deoxy-D-manno-octulosonate cytidylyltransferase | CTP + KDO -> PPi + CMP-KDO | cytosol | 2.7.7.38 | unknown gene | -
rxn03182_c0: 3-deoxy-D-manno-octulosonic acid transferase | Lipid_IVA + CMP-KDO -> CMP + KDO-lipid_IVA | cytosol | 2.4.99.12 | unknown gene | -
rxn03439_c0: 3-deoxy-D-manno-octulosonic acid transferase | KDO-lipid_IVA + CMP-KDO -> CMP + kdo2-lipid_iva | cytosol | 2.4.99.13 | unknown gene | -
rxn06865_c0: Endotoxin Synthesis (lauroyl transferase) | Dodecanoyl-ACP + kdo2-lipid_iva -> ACP + Lauroyl-KDO2-lipid_IVA | cytosol | 2.3.1.-, 2.3.1.241 | unknown gene | -
rxn06848_c0: Endotoxin Synthesis (myristoyl transferase) | Lauroyl-KDO2-lipid_IVA + Myristoyl-ACP -> ACP + kdo2-lipid_a | cytosol | 2.3.1.- | unknown gene | -
rxn06729_c0: (R)-3-Hydroxytetradecanoly-[acyl-carrier-protein]:UDP-N-acetyl- | UDP-N-acetylglucosamine + HMA -> ACP + UDP-3-O-beta-hydroxymyristoyl-N-acetylglucosamine | cytosol | 2.3.1.129 | fig|267377.1.peg.350 | -
rxn03146_c0: UDP-3-O-acetylglucosamine deacetylase | H2O + UDP-3-O-beta-hydroxymyristoyl-N-acetylglucosamine -> Acetate + UDP-3-O-beta-hydroxymyristoyl-D-glucosamine | cytosol | 3.5.1.108 | unknown gene | -
rxn06723_c0: UDP-3-O-(3-hydroxymyristoyl)glucosamine acyltransferase | HMA + UDP-3-O-beta-hydroxymyristoyl-D-glucosamine -> H + ACP + UDP-2_3-bis3-hydroxytetradecanoylglucosamine | cytosol | 2.3.1.191 | unknown gene | -
rxn03130_c0: UDP-2,3-bis(3-hydroxytetradecanoyl)glucosamine diphosphatase | H2O + UDP-2_3-bis3-hydroxytetradecanoylglucosamine -> UMP + Lipid_X | cytosol | 3.6.1.54 | unknown gene | -
rxn03159_c0: UDP-2,3-bis(3-hydroxytetradecanoyl)-beta-D-glucosamine:2,3-bis-(3- | Lipid_X + UDP-2_3-bis3-hydroxytetradecanoylglucosamine -> UDP + Lipid_A_disaccharide | cytosol | 2.4.1.182 | unknown gene | -
rxn03181_c0: ATP:2,3,2',3'-tetrakis(3-hydroxytetradecanoyl)-D-glucosaminyl-beta- | ATP + Lipid_A_disaccharide -> ADP + Lipid_IVA | cytosol | 2.7.1.130 | unknown gene | -
rxn03917_c0: sedoheptulose 7-phosphate isomerase | Sedoheptulose7-phosphate -> D-Glycero-D-manno-heptose7-phosphate | cytosol | 5.3.1.28 | unknown gene | -
rxn03918_c0: D-glycero-D-manno-heptose 7-phosphate kinase | ATP + D-Glycero-D-manno-heptose7-phosphate -> ADP + D-Glycero-D-manno-heptose1-7-bisphosphate | cytosol | 2.7.1.167 | unknown gene | -
rxn03919_c0: D-glycero-D-manno-heptose 1,7-bisphosphate phosphatase | H2O + D-Glycero-D-manno-heptose1-7-bisphosphate -> H + Phosphate + D-Glycero-D-manno-heptose1-phosphate | cytosol | 3.1.3.82 | fig|267377.1.peg.359 and fig|267377.1.peg.1170 and fig|267377.1.peg.590 | -
rxn03916_c0: D-glycero-D-manno-hepose 1-phosphate adenyltransferase | ATP + D-Glycero-D-manno-heptose1-phosphate -> PPi + ADP-D-glycero-D-manno-heptose | cytosol | 2.7.7.70 | unknown gene | -
rxn03511_c0: ADP-D-glycero-D-manno-heptose 6-epimerase | ADP-D-glycero-D-manno-heptose -> ADP-L-glycero-D-manno-heptose | cytosol | 5.1.3.20 | unknown gene | -